673.18 (emmamglass/ProbioticsAndWomensHealth): Ubiquinone and other terpenoid-quinone biosynthesis
Organism: Grimontia hollisae
33 reactions and 40 genes.
The model file names no subsystems; reactions are grouped by the subsystem or pathway that their identifiers have in BiGG, VMH, KEGG or MetaCyc, so a group may be only a fragment of its pathway.
The model names genes by KEGG entries, such as gho:AL542_04165. These are probably homologs, not this organism's own genes.

1. Tyrosine Transaminase (rxn37937_c), EC 2.6.1.1, 2.6.1.5, 2.6.1.57
   2-Oxoglutarate + L-Tyrosine ⇌ L-Glutamate + p-hydroxyphenylpyruvate  (cytosol)
   Genes: gho:AL542_04165 or gho:AL542_01455 or gho:AL542_17950

2. 4-Hydroxyphenylpyruvate-Dioxygenase-Rxn.E (rxn37995_c), EC 1.13.11.27
   O2 + p-hydroxyphenylpyruvate → CO2 + Homogentisate  (cytosol)
   Genes: gho:AL542_00430

3. S-Adenosyl-L-Methione:Demethylmenaquinone Methyltransferase (rxn06831_c), EC 2.1.1.163
   2dmmq7 + S-Adenosyl-L-methionine ⇌ S-Adenosyl-homocysteine + H+ + mql7  (cytosol)
   Genes: hdf:AArcSl_1975 or gho:AL542_10010 or grl:LPB144_07295 or din:Selin_2007

4. R08774 (rxn15783_c), EC 2.1.1.201
   2-Polyprenyl-6-methoxy-1,4-benzoquinone + S-Adenosyl-L-methionine ⇌ 2-Polyprenyl-3-methyl-6-methoxy-1,4-benzoquinone + S-Adenosyl-homocysteine + H+  (cytosol)
   Genes: hdf:AArcSl_1975 or gho:AL542_10010 or grl:LPB144_07295 or din:Selin_2007

5. S-adenosyl-L-methione:demethylmenaquinol methyltransferase (rxn16584_c), EC 2.1.1.163
   Demethylmenaquinol + S-Adenosyl-L-methionine ⇌ S-Adenosyl-homocysteine + H+ + Menaquinol  (cytosol)
   Genes: hdf:AArcSl_1975 or gho:AL542_10010 or grl:LPB144_07295 or din:Selin_2007

6. R05614 (rxn32357_c), EC 2.1.1.64
   2-Octaprenyl-3-methyl-5-hydroxy-6-methoxy-1,4-benzoquinone + S-Adenosyl-L-methionine ⇌ Ubiquinone-8 + S-Adenosyl-homocysteine + 3 H+  (cytosol)
   Genes: muc:MuYL_4892 or phw:G7075_10460 or gho:AL542_14725 or yan:AYJ57_07500 or byl:A4V09_09960

7. S-Adenosyl-L-Methionine:3-(All-Trans-Octaprenyl)Benzene-1,2-Diol 2-O-Methyltransferase (rxn03395_c), EC 2.1.1.222
   2-Octaprenyl-6-hydroxyphenol + S-Adenosyl-L-methionine ⇌ 2-Octaprenyl-6-methoxyphenol + S-Adenosyl-homocysteine + H+  (cytosol)
   Genes: muc:MuYL_4892 or phw:G7075_10460 or gho:AL542_14725 or yan:AYJ57_07500 or byl:A4V09_09960

8. S-Adenosyl-L-Methionine:3-Polyprenylcatechol 1-O-Methyltransferase; (rxn33220_c), EC 2.1.1.-, 2.1.1.222
   3-Polyprenylcatechol + S-Adenosyl-L-methionine ⇌ 2-Polyprenyl-6-methoxyphenol + S-Adenosyl-homocysteine + H+  (cytosol)
   Genes: muc:MuYL_4892 or phw:G7075_10460 or gho:AL542_14725 or yan:AYJ57_07500 or byl:A4V09_09960

9. R08781 (rxn15785_c), EC 2.1.1.114, 2.1.1.64
   2-Polyprenyl-3-methyl-5-hydroxy-6-methoxy-1,4-benzoquinone + S-Adenosyl-L-methionine ⇌ Q + S-Adenosyl-homocysteine  (cytosol)
   Genes: muc:MuYL_4892 or phw:G7075_10460 or gho:AL542_14725 or yan:AYJ57_07500 or byl:A4V09_09960

10. R08773 (rxn15782_c), EC 1.14.13.-
   O2 + 2-Polyprenyl-6-methoxyphenol ⇌ 2-Polyprenyl-6-methoxy-1,4-benzoquinone + H2O  (cytosol)
   Genes: gho:AL542_06840

11. Nadh:Menaquinone Oxidoreductase (rxn11156_c), EC 1.6.5.2
   NADH + H+ + mql7 ⇌ NAD + Menaquinol  (cytosol)
   Genes: bcz:BCE33L3128 or dgi:Desgi_2643 or dat:HRM2_16600 or cvi:CV_0290 or gho:AL542_05790 or esj:SJ05684_b55300

12. R08775 (rxn15784_c), EC 1.14.13.-
   NADPH + O2 + 2-Polyprenyl-3-methyl-6-methoxy-1,4-benzoquinone ⇌ 2-Polyprenyl-3-methyl-5-hydroxy-6-methoxy-1,4-benzoquinone + H2O + NADP  (cytosol)
   Genes: gho:AL542_13425

13. rxn03397_c, EC 2.1.1.201
   2-Octaprenyl-6-methoxy-1,4-benzoquinone + S-Adenosyl-L-methionine → 2-Octaprenyl-3-methyl-6-methoxy-1,4-benzoquinone + S-Adenosyl-homocysteine + H+  (cytosol)
   Genes: hdf:AArcSl_1975 or gho:AL542_10010 or grl:LPB144_07295 or din:Selin_2007

14. 2-Octaprenyl-3-Methyl-6-Methoxy-1,4-Benzoquinone ,Nadph2:Oxygen Oxidoreductase (rxn04139_c), EC 1.14.13.-
   NADPH + O2 + 3 H+ + 2-Octaprenyl-3-methyl-6-methoxy-1,4-benzoquinone → 2-Octaprenyl-3-methyl-5-hydroxy-6-methoxy-1,4-benzoquinone + H2O + NADP  (cytosol)
   Genes: gho:AL542_13425

15. Menf (rxn19940_c), EC 5.4.4.2, 5.4.99.6
   Chorismate ⇌ Isochorismate  (cytosol)
   Genes: gho:AL542_04720

16. Sephchc Synthase (rxn17648_c), EC 2.2.1.9
   2-Oxoglutarate + H+ + Isochorismate → CO2 + 2-Succinyl-5-enolpyruvyl-6-hydroxy-3-cyclohexene-1-carboxylate  (cytosol)
   Genes: gho:AL542_04715

17. 5-Enolpyruvoyl-6-Hydroxy-2-Succinylcyclohex-3-Ene-1-Carboxylate Pyruvate-Lyase [(1R,6R)-6-Hydroxy-2-Succinylcyclohexa-2,4-Diene-1-Carboxylate-Forming] (rxn25492_c), EC 4.2.99.20
   2-Succinyl-5-enolpyruvyl-6-hydroxy-3-cyclohexene-1-carboxylate → SHCHC + Pyruvate  (cytosol)
   Genes: bwe:BcerKBAB4_4696 or gho:AL542_04710 or lwe:lwe1692

18. (1R,6R)-6-hydroxy-2-succinylcyclohexa-2,4-diene-1-carboxylate hydrolyase (2-succinylbenzoate-forming) (rxn20471_c), EC 4.2.1.113
   SHCHC → H2O + Succinylbenzoate  (cytosol)
   Genes: lrh:LGG_00433 or gho:AL542_04700

19. O-Succinylbenzoate:CoA ligase (AMP-forming) (rxn02831_c), EC 6.2.1.26
   Succinylbenzoate + ATP + CoA → Succinylbenzoyl-CoA + PPi + AMP + H+  (cytosol)
   Genes: gho:AL542_04695

20. Naphthoate Synthase (rxn32673_c), EC 4.1.3.36
   Succinylbenzoyl-CoA + H+ ⇌ H2O + 1,4-Dihydroxy-2-naphthoyl-CoA  (cytosol)
   Genes: gho:AL542_04705

21. 1,4-dihydroxy-2-naphthoyl-CoA hydrolase (rxn25494_c), EC 3.1.2.28
   1,4-Dihydroxy-2-naphthoyl-CoA + H2O → 1-4-Dihydroxy-2-naphthoate + CoA + H+  (cytosol)
   Genes: gho:AL542_01415

22. rxn04673 (rxn04673_c), EC 2.5.1.-
   Phytyl diphosphate + 1-4-Dihydroxy-2-naphthoate → Demethylphylloquinone + CO2 + PPi + 2 H+  (cytosol)
   Genes: gho:AL542_08515

23. rxn04674 (rxn04674_c), EC 2.1.1.163
   Demethylphylloquinone + S-Adenosyl-L-methionine → Vitamin K1 + S-Adenosyl-homocysteine + H+  (cytosol)
   Genes: hdf:AArcSl_1975 or gho:AL542_10010 or grl:LPB144_07295 or din:Selin_2007

24. RXN-2562 (rxn23800_c), EC 2.1.1.95
   delta-Tocopherol + S-Adenosyl-L-methionine → beta-Tocopherol + S-Adenosyl-homocysteine + H+  (cytosol)
   Genes: rev:HUE57_04210

25. S-adenosyl-L-methionine:gamma-tocopherol 5-O-methyltransferase (rxn27334_c), EC 2.1.1.95
   gamma-Tocopherol + S-Adenosyl-L-methionine → Vitamin E + S-Adenosyl-homocysteine + H+  (cytosol)
   Genes: rev:HUE57_04210

26. 4-hydroxy-3-polyprenylbenzoate carboxy-lyase (rxn33766_c), EC 4.1.1.-
   2-Polyprenylphenol + CO2 ⇌ H+ + 4-Hydroxy-3-polyprenylbenzoate  (cytosol)
   Genes: gho:AL542_09315 or gho:AL542_11585

27. Polyisopentenylpyrolinate:4-hydroxybenzoate nonaprenyltransferase (rxn11643_c), EC 2.5.1.-, 2.5.1.39
   Polyprenyl diphosphate + 4-Hydroxybenzoate ⇌ 4-Hydroxy-3-polyprenylbenzoate + PPi + H+  (cytosol)
   Genes: gho:AL542_09150

28. R08588 (rxn15754_c), EC 1.21.-.-
   Dehypoxanthine futalosine → Cyclic de-hypoxanthine futalosine + 2 H+  (cytosol)
   Genes: tts:Ththe16_1102

29. rxn03394 (rxn03394_c), EC 1.14.13.-
   2-Octaprenylphenol + NADPH + O2 + H+ → 2-Octaprenyl-6-hydroxyphenol + H2O + NADP  (cytosol)
   Genes: gho:AL542_06845

30. 2-polyprenylphenol,NADPH:oxygen oxidoreductase (6-hydroxylating) (rxn32466_c)
   NADPH + O2 + H+ + 2-Polyprenylphenol ⇌ H2O + NADP + 3-Polyprenylcatechol  (cytosol)
   Genes: gho:AL542_06845

31. chorismate pyruvate-lyase (4-hydroxybenzoate-forming) (rxn00966_c), EC 4.1.3.40
   Chorismate → Pyruvate + 4-Hydroxybenzoate  (cytosol)
   Genes: gho:AL542_09155

32. All-Trans-Octaprenyl-Diphosphate:4-Hydroxybenzoate 3-Octaprenyltransferase (rxn03893_c), EC 2.5.1.-, 2.5.1.39
   4-Hydroxybenzoate + Farnesylfarnesylgeraniol → 3-Octaprenyl-4-hydroxybenzoate + PPi + H+  (cytosol)
   Genes: gho:AL542_09150

33. 4-Hydroxybenzoyl-CoA hydrolase (rxn00965_c), EC 3.1.2.23
   4-Hydroxybenzoyl-CoA + H2O → CoA + H+ + 4-Hydroxybenzoate  (cytosol)
   Genes: apac:S7S_06315

Genes: gho:AL542_04165, gho:AL542_01455, gho:AL542_17950, hdf:AArcSl_1975, gho:AL542_10010, grl:LPB144_07295, din:Selin_2007, muc:MuYL_4892, phw:G7075_10460, gho:AL542_14725, yan:AYJ57_07500, byl:A4V09_09960, bcz:BCE33L3128, dgi:Desgi_2643, dat:HRM2_16600, cvi:CV_0290, gho:AL542_05790, esj:SJ05684_b55300, bwe:BcerKBAB4_4696, gho:AL542_04710, lwe:lwe1692, gho:AL542_09150, gho:AL542_04720, gho:AL542_01415, rev:HUE57_04210, gho:AL542_04705, gho:AL542_09315, gho:AL542_11585, gho:AL542_04715, gho:AL542_08515, gho:AL542_04695, gho:AL542_00430, tts:Ththe16_1102, lrh:LGG_00433, gho:AL542_04700, gho:AL542_06845, gho:AL542_13425, gho:AL542_09155, apac:S7S_06315, gho:AL542_06840